superpathway of pyrimidine deoxyribonucleotides de novo biosynthesis (E. coli) in Streptococcus mutans UA159
Subsystem of Generated by homology with MetaCyc database (JunGeng/Microbiota-D3), a genome-scale metabolic model of Streptococcus mutans UA159. It holds 3 reactions and 2 genes.

- ATP + dTMP → ADP + dTDP in the system. thymidylate kinase;dTMP kinase (EC 2.7.4.12, 2.7.4.13, 2.7.4.9), encoded by NP_721996.1.
- Reduced-NrdH-Proteins + UDP → dUDP + Oxidized-NrdH-Proteins + H2O in the system. 2'-deoxyuridine 5'-diphosphate:oxidized NrdH glutaredoxin-like protein oxidoreductase;UDP reductase (EC 1.17.4.1), encoded by NP_721096.1.
- CDP + Reduced-NrdH-Proteins → dCDP + Oxidized-NrdH-Proteins + H2O in the system. 2'-deoxycytidine diphosphate:oxidized NrdH glutaredoxin-like protein oxidoreductase;CDP reductase (EC 1.17.4.1), encoded by NP_721096.1.

Genes: NP_721996.1, NP_721096.1